Glycine, serine and threonine metabolism in Eubacterium sp. CAG:86
Subsystem of 1262895.0 (lanl/friendlyNets), a genome-scale metabolic model of Eubacterium sp. CAG:86. It holds 15 reactions and 18 genes.
The model file names no subsystems; reactions are grouped by the subsystem or pathway that their identifiers have in BiGG, VMH, KEGG or MetaCyc, so a group may be only a fragment of its pathway.

1. ATP:L-aspartate 4-phosphotransferase (rxn00337_c0), EC 2.7.2.4
   ATP + L-Aspartate <-> 4-Phospho-L-aspartate + ADP  (cytosol)
   Genes: CCX83732.1

2. L-Aspartate-4-semialdehyde:NADP+ oxidoreductase (phosphorylating) (rxn01643_c0), EC 1.2.1.11
   NADPH + H+ + 4-Phospho-L-aspartate -> NADP + Phosphate + L-Aspartate4-semialdehyde  (cytosol)
   Genes: CCX81219.1

3. L-Homoserine:NAD+ oxidoreductase (rxn01301_c0), EC 1.1.1.3
   L-Homoserine + NAD <-> NADH + H+ + L-Aspartate4-semialdehyde  (cytosol)
   Genes: CCX82882.1 or CCX83734.1

4. L-Homoserine:NADP+ oxidoreductase (rxn01302_c0), EC 1.1.1.3
   NADP + L-Homoserine <-> NADPH + H+ + L-Aspartate4-semialdehyde  (cytosol)
   Genes: CCX82882.1 or CCX83734.1

5. 5,10-Methylenetetrahydrofolate:glycine hydroxymethyltransferase (rxn00692_c0), EC 2.1.2.1
   H2O + Glycine + 5-10-Methylenetetrahydrofolate <-> Tetrahydrofolate + L-Serine  (cytosol)
   Genes: CCX83698.1

6. L-serine ammonia-lyase (rxn00165_c0), EC 4.2.1.13, 4.3.1.17, 4.3.1.19
   L-Serine -> Pyruvate + NH3  (cytosol)
   Genes: (CCX81298.1 and CCX81296.1) or CCX82467.1

7. L-serine hydro-lyase [adding 1-C-(indol-3-yl)glycerol 3-phosphate; L-tryptophan and glyceraldehyde-3-phosphate-forming] (rxn01964_c0), EC 4.2.1.20
   L-Serine + Indoleglycerol phosphate -> H2O + L-Tryptophan + Glyceraldehyde3-phosphate  (cytosol)
   Genes: CCX84034.1 and CCX84033.1

8. 3-Phospho-D-glycerate:NAD+ 2-oxidoreductase (rxn01101_c0), EC 1.1.1.95
   NAD + 3-Phosphoglycerate <-> 3-Phosphonooxypyruvate + NADH + H+  (cytosol)
   Genes: CCX83768.1 or CCX84535.1 or CCX83757.1 or CCX82681.1 or CCX85035.1

9. 3-Phosphoserine:2-oxoglutarate aminotransferase (rxn02914_c0), EC 2.6.1.52
   phosphoserine + 2-Oxoglutarate <-> L-Glutamate + 3-Phosphonooxypyruvate  (cytosol)
   Genes: CCX85036.1

10. choline dehydrogenase (rxn10770_c0), EC 1.1.1.1
   NAD + Choline <-> Betaine aldehyde + NADH + H+  (cytosol)
   Genes: CCX82447.1

11. ATP:L-homoserine O-phosphotransferase (rxn01300_c0), EC 2.7.1.39
   ATP + L-Homoserine -> ADP + H+ + O-Phospho-L-homoserine  (cytosol)

12. O-phospho-L-homoserine phosphate-lyase (adding water;L-threonine-forming) (rxn01069_c0), EC 4.2.3.1, 4.2.99.2
   O-Phospho-L-homoserine + H2O -> Phosphate + L-Threonine  (cytosol)
   Genes: CCX83145.1

13. L-threonine ammonia-lyase (2-oxobutanoate-forming) (rxn00737_c0), EC 4.3.1.19
   L-Threonine -> 2-Oxobutyrate + NH3  (cytosol)
   Genes: CCX82467.1

14. O-phospho-L-serine phosphohydrolase (rxn00420_c0), EC 3.1.3.3
   H2O + phosphoserine -> Phosphate + L-Serine  (cytosol)

15. Succinyl-CoA:glycine C-succinyl-transferase(decarboxylating) (rxn00599_c0), EC 2.3.1.37
   Glycine + H+ + Succinyl-CoA -> CoA + CO2 + 5-Aminolevulinate  (cytosol)

Genes: CCX81298.1, CCX81296.1, CCX82467.1, CCX83732.1, CCX83698.1, CCX82882.1, CCX83734.1, CCX81219.1, CCX83145.1, CCX83768.1, CCX84535.1, CCX83757.1, CCX82681.1, CCX85035.1, CCX82447.1, CCX84034.1, CCX84033.1, CCX85036.1